Lysine biosynthesis in Enterococcus faecium Aus0085
Subsystem of 1305849.3 (emmamglass/Bacterial_Pathogens_GENRE_Database), a genome-scale metabolic model of Enterococcus faecium Aus0085. It holds 10 reactions and 17 genes.
The model file names no subsystems; reactions are grouped by the subsystem or pathway that their identifiers have in BiGG, VMH, KEGG or MetaCyc, so a group may be only a fragment of its pathway.
Identifiers like cazo:G3A45_01270 are KEGG genes, often of other species, which seem to stand in for this genome's matching genes.

- L-2-Aminoadipate + 2-Oxoglutarate ⇌ 2-Oxoadipate + L-Glutamate in the cytosol. 2-Aminoadipic Aminotransferase (EC 2.6.1.39), encoded by cazo:G3A45_01270 or aoe:Clos_1183 or dml:Dmul_28110.
- 2-Oxoglutarate + N-acetyl-LL-2,6-diaminopimelate ⇌ L-2-Acetamido-6-oxopimelate + L-Glutamate in the cytosol. Acetyl-L,L-diaminopimelate aminotransferase (EC 2.6.1.-), encoded by efc:EFAU004_00474.
- H2O + Acetyl-CoA + tetrahydrodipicolinate ⇌ L-2-Acetamido-6-oxopimelate + CoA in the cytosol. Acetyl-CoA:L-2,3,4,5-tetrahydrodipicolinate N2-acetyltransferase (EC 2.3.1.89), encoded by efc:EFAU004_00470.
- N-acetyl-LL-2,6-diaminopimelate + H2O ⇌ LL-2,6-Diaminopimelate + Acetate in the cytosol. N6-Acetyl-LL-2,6-diaminoheptanedioate amidohydrolase (EC 3.5.1.47), encoded by mpg:Theba_1365.
- N-Succinyl-L-2,6-diaminopimelate + H2O ⇌ Succinate + LL-2,6-Diaminopimelate in the cytosol. N-Succinyl-LL-2,6-diaminoheptanedioate amidohydrolase (EC 3.5.1.18), encoded by efc:EFAU004_01214 or lacy:A4V08_35160 or efau:EFAU085_02097 or stc:str1127.
- LL-2,6-Diaminopimelate ⇌ meso-2,6-Diaminopimelate in the cytosol. DAPE (EC 5.1.1.7), encoded by efau:EFAU085_00407.
- meso-2,6-Diaminopimelate + H+ → L-Lysine + CO2 in the cytosol. DAP-decarboxylase (EC 4.1.1.20), encoded by caer:CSV91_01285 or odi:ODI_R2449 or efc:EFAU004_00466.
- tetrahydrodipicolinate + NAD ⇌ Dihydrodipicolinate + NADH + H+ in the cytosol. (S)-2,3,4,5-tetrahydropyridine-2,6-dicarboxylate:NAD(P)+ oxidoreductase (EC 1.3.1.26), encoded by efc:EFAU004_00469.
- NADP + tetrahydrodipicolinate ⇌ NADPH + H+ + Dihydrodipicolinate in the cytosol. (S)-2,3,4,5-tetrahydropyridine-2,6-dicarboxylate:NAD(P)+ oxidoreductase (EC 1.3.1.26), encoded by efc:EFAU004_00469.
- UDP-N-acetylmuramoyl-L-alanyl-D-gamma-glutamyl-meso-2-6-diaminopimelate + ATP + Ala-Ala ⇌ ADP + Phosphate + H+ + UDP-N-acetylmuramoyl-L-alanyl-D-glutamyl-6-carboxy-L-lysyl-D-alanyl- D-alanine in the cytosol. UDP-N-acetylmuramoyl-L-alanyl-D-glutamyl-meso-2,6-diaminopimeloyl-D-alanyl-D-alanine synthetase (EC 6.3.2.10, 6.3.2.15), encoded by efau:EFAU085_00175 or slac:SKTS_14590.

Genes: caer:CSV91_01285, odi:ODI_R2449, efc:EFAU004_00466, cazo:G3A45_01270, aoe:Clos_1183, dml:Dmul_28110, mpg:Theba_1365, efc:EFAU004_00474, efc:EFAU004_00469, efc:EFAU004_01214, lacy:A4V08_35160, efau:EFAU085_02097, stc:str1127, efau:EFAU085_00407, efau:EFAU085_00175, slac:SKTS_14590, efc:EFAU004_00470